Pyruvate metabolism in Prochlorococcus marinus subsp. pastoris str. CCMP1986
Subsystem of Prochlorococcus_marinus_subsp._pastoris_str._CCMP1986_SEED_model (yw595/SEED), a genome-scale metabolic model of Prochlorococcus marinus subsp. pastoris str. CCMP1986. It holds 3 reactions and 3 genes.
The model file names no subsystems; reactions are grouped by the subsystem or pathway that their identifiers have in BiGG, VMH, KEGG or MetaCyc, so a group may be only a fragment of its pathway.

- (R)-S-Lactoylglutathione ⇌ GSH + 2-Oxopropanal in the cytosol. (R)-S-Lactoylglutathione methylglyoxal-lyase (isomerizing) (EC 4.4.1.5), encoded by peg.650.
- FAD + L-Malate ⇌ Oxaloacetate + FADH2 in the cytosol. (S)-Malate:(acceptor) oxidoreductase (EC 1.1.99.16), encoded by peg.416.
- Phosphate + Oxaloacetate + 2 H+ ⇌ H2O + CO2 + Phosphoenolpyruvate in the cytosol. Orthophosphate:oxaloacetate carboxyl-lyase (phosphorylating) (EC 4.1.1.31), encoded by peg.1571.

Genes: peg.1571, peg.650, peg.416